# Valine, leucine and isoleucine biosynthesis - Yersinia pestis Pestoides F (biovar Antiqua)
KEGG pathway ypp00290
Organism: Yersinia pestis Pestoides F (biovar Antiqua) (Prokaryotes > Bacteria > Enterobacteria > Yersinia)
Projected from a reference pathway through KEGG orthologs, so not all of it need apply to this organism.
Class: Metabolism > Amino acid metabolism

Valine/isoleucine biosynthesis, pyruvate => valine / 2-oxobutanoate => isoleucine (module M00019, complete in this genome)
1. Pyruvate => (S)-2-Acetolactate. (S)-2-Acetolactate + CO2 <=> 2 Pyruvate (R00226, EC 2.2.1.6). Catalysed by acetolactate synthase I/II/III large subunit: YPDSF_0849, YPDSF_3102, YPDSF_3513; acetolactate synthase I/III small subunit: YPDSF_0848, YPDSF_3101; acetolactate synthase II small subunit: YPDSF_3512.
2. (S)-2-Acetolactate <=> 3-Hydroxy-3-methyl-2-oxobutanoic acid (R05071, EC 1.1.1.86). Catalysed by ketol-acid reductoisomerase: YPDSF_3501.
3. 3-Hydroxy-3-methyl-2-oxobutanoic acid <=> (R)-2,3-Dihydroxy-3-methylbutanoate. (R)-2,3-Dihydroxy-3-methylbutanoate + NADP+ <=> 3-Hydroxy-3-methyl-2-oxobutanoic acid + NADPH + H+ (R04440, EC 1.1.1.86). Catalysed by ketol-acid reductoisomerase: YPDSF_3501.
* Alternative to steps 2-3: (S)-2-Acetolactate => (R)-2,3-Dihydroxy-3-methylbutanoate. (R)-2,3-Dihydroxy-3-methylbutanoate + NADP+ <=> (S)-2-Acetolactate + NADPH + H+ (R04439, EC 1.1.1.86). Catalysed by ketol-acid reductoisomerase: YPDSF_3501.
4. (R)-2,3-Dihydroxy-3-methylbutanoate => 3-Methyl-2-oxobutanoic acid. (R)-2,3-Dihydroxy-3-methylbutanoate <=> 3-Methyl-2-oxobutanoic acid + H2O (R04441, EC 4.2.1.9). Catalysed by dihydroxy-acid dehydratase: YPDSF_3510.
5. 3-Methyl-2-oxobutanoic acid => L-Valine. L-Valine + 2-Oxoglutarate <=> 3-Methyl-2-oxobutanoic acid + L-Glutamate (R01214, EC 2.6.1.42). Catalysed by branched-chain amino acid aminotransferase: YPDSF_3511.
6. New starting compound: 2-Oxobutanoate => (S)-2-Aceto-2-hydroxybutanoate. Pyruvate + 2-Oxobutanoate <=> (S)-2-Aceto-2-hydroxybutanoate + CO2 (R08648, EC 2.2.1.6). Catalysed by acetolactate synthase I/II/III large subunit: YPDSF_0849, YPDSF_3102, YPDSF_3513; acetolactate synthase I/III small subunit: YPDSF_0848, YPDSF_3101; acetolactate synthase II small subunit: YPDSF_3512.
7. (S)-2-Aceto-2-hydroxybutanoate <=> (R)-3-Hydroxy-3-methyl-2-oxopentanoate (R05069, EC 1.1.1.86). Catalysed by ketol-acid reductoisomerase: YPDSF_3501.
8. (R)-3-Hydroxy-3-methyl-2-oxopentanoate <=> (R)-2,3-Dihydroxy-3-methylpentanoate. (R)-2,3-Dihydroxy-3-methylpentanoate + NADP+ <=> (R)-3-Hydroxy-3-methyl-2-oxopentanoate + NADPH + H+ (R05068, EC 1.1.1.86). Catalysed by ketol-acid reductoisomerase: YPDSF_3501.
9. (R)-2,3-Dihydroxy-3-methylpentanoate => (S)-3-Methyl-2-oxopentanoic acid. (R)-2,3-Dihydroxy-3-methylpentanoate <=> (S)-3-Methyl-2-oxopentanoic acid + H2O (R05070, EC 4.2.1.9). Catalysed by dihydroxy-acid dehydratase: YPDSF_3510.
10. (S)-3-Methyl-2-oxopentanoic acid => L-Isoleucine. L-Isoleucine + 2-Oxoglutarate <=> (S)-3-Methyl-2-oxopentanoic acid + L-Glutamate (R02199, EC 2.6.1.42). Catalysed by branched-chain amino acid aminotransferase: YPDSF_3511.

Leucine biosynthesis, 2-oxoisovalerate => 2-oxoisocaproate (module M00432, complete in this genome)
1. 3-Methyl-2-oxobutanoic acid + Acetyl-CoA => alpha-Isopropylmalate. alpha-Isopropylmalate + CoA <=> Acetyl-CoA + 3-Methyl-2-oxobutanoic acid + H2O (R01213, EC 2.3.3.13). Catalysed by 2-isopropylmalate synthase: YPDSF_3106.
2. alpha-Isopropylmalate <=> (2R,3S)-3-Isopropylmalate. alpha-Isopropylmalate <=> 2-Isopropylmaleate + H2O (R03968, EC 4.2.1.33). Catalysed by 3-isopropylmalate/(R)-2-methylmalate dehydratase large subunit: YPDSF_3108; 3-isopropylmalate/(R)-2-methylmalate dehydratase small subunit: YPDSF_3109. Then: (2R,3S)-3-Isopropylmalate <=> 2-Isopropylmaleate + H2O (R04001, EC 4.2.1.33). Catalysed by 3-isopropylmalate/(R)-2-methylmalate dehydratase large subunit: YPDSF_3108; 3-isopropylmalate/(R)-2-methylmalate dehydratase small subunit: YPDSF_3109.
3. (2R,3S)-3-Isopropylmalate => 4-Methyl-2-oxopentanoate. (2R,3S)-3-Isopropylmalate + NAD+ <=> (2S)-2-Isopropyl-3-oxosuccinate + NADH + H+ (R04426, EC 1.1.1.85). Catalysed by 3-isopropylmalate dehydrogenase: YPDSF_3107. Then: 4-Methyl-2-oxopentanoate + CO2 <=> (2S)-2-Isopropyl-3-oxosuccinate (R01652). Non-enzymatic.

Isoleucine biosynthesis, pyruvate => 2-oxobutanoate (module M00535, partly present)
1. Pyruvate => (R)-2-Methylmalate. Reaction R07399. No gene is listed for this step.
2. (R)-2-Methylmalate => 2-Methylmaleate. (R)-2-Methylmalate <=> 2-Methylmaleate + H2O (R03896, EC 4.2.1.35). Catalysed by 3-isopropylmalate/(R)-2-methylmalate dehydratase large subunit: YPDSF_3108; 3-isopropylmalate/(R)-2-methylmalate dehydratase small subunit: YPDSF_3109.
3. 2-Methylmaleate => D-erythro-3-Methylmalate. 2-Methylmaleate + H2O <=> D-erythro-3-Methylmalate (R03898, EC 4.2.1.35). Catalysed by 3-isopropylmalate/(R)-2-methylmalate dehydratase large subunit: YPDSF_3108; 3-isopropylmalate/(R)-2-methylmalate dehydratase small subunit: YPDSF_3109.
4. D-erythro-3-Methylmalate => 2-Oxobutanoate. 2-Oxobutanoate + CO2 + NADH + H+ <=> D-erythro-3-Methylmalate + NAD+ (R00994, EC 1.1.1.85). Catalysed by 3-isopropylmalate dehydrogenase: YPDSF_3107.

Further reactions
* L-Threonine => 2-Oxobutanoate. L-Threonine <=> 2-Oxobutanoate + Ammonia (R00996, EC 4.3.1.19). Catalysed by threonine dehydratase: YPDSF_0008, YPDSF_3509.
* 3-Methyl-2-oxobutanoic acid <=> L-Valine. L-Valine + Pyruvate <=> 3-Methyl-2-oxobutanoic acid + L-Alanine (R01215, EC 2.6.1.66). Catalysed by valine--pyruvate aminotransferase: YPDSF_0015; alanine-synthesizing transaminase: YPDSF_1967.
* L-Leucine <=> 4-Methyl-2-oxopentanoate. L-Leucine + 2-Oxoglutarate <=> 4-Methyl-2-oxopentanoate + L-Glutamate (R01090, EC 2.6.1.42). Catalysed by branched-chain amino acid aminotransferase: YPDSF_3511.

Modules complete in this genome
* Valine/isoleucine biosynthesis, pyruvate => valine / 2-oxobutanoate => isoleucine (M00019)
* Isoleucine biosynthesis, threonine => 2-oxobutanoate => isoleucine (M00570)
* Leucine biosynthesis, 2-oxoisovalerate => 2-oxoisocaproate (M00432)
